Cell Envelope Biosynthesis in Klebsiella pneumoniae strain iKP_SK1193
Subsystem of iYL1228 strain model iKP_SK1193, a genome-scale metabolic model of Klebsiella pneumoniae strain iKP_SK1193. It holds 128 reactions and 47 genes.

reaction | equation | compartment | EC | gene rule | PMID
3OAR40: 3-oxoacyl-[acyl-carrier-protein] reductase (n-C4:0) | Acetoacetyl-ACP + H+ + NADPH ⇌ (3R)-3-Hydroxyacyl-[acyl-carrier protein] + NADP+ | cytosol | 1.1.1.100 | KPSK_02081 | -
3HAD40: 3-hydroxyacyl-[acyl-carrier-protein] dehydratase (n-C4:0) | (3R)-3-Hydroxyacyl-[acyl-carrier protein] → But-2-enoyl-[acyl-carrier protein] + H2O | cytosol | 4.2.1.58 | KPSK_00656 or KPSK_02229 | -
EAR40x: Enoyl-[acyl-carrier-protein] reductase (NADH) (n-C4:0) | But-2-enoyl-[acyl-carrier protein] + H+ + NADH → Butyryl-ACP (n-C4:0ACP) + NAD+ | cytosol | 2.3.1.- | KPSK_02760 | -
3OAS60: 3-oxoacyl-[acyl-carrier-protein] synthase (n-C6:0) | Butyryl-ACP (n-C4:0ACP) + H+ + Malonyl-[acyl-carrier protein] → 3-Oxohexanoyl-[acyl-carrier protein] + Acyl carrier protein + CO2 | cytosol | 2.3.1.86 | KPSK_00937 or KPSK_02079 | -
3OAR60: 3-oxoacyl-[acyl-carrier-protein] reductase (n-C6:0) | 3-Oxohexanoyl-[acyl-carrier protein] + H+ + NADPH ⇌ (R)-3-Hydroxyhexanoyl-[acyl-carrier protein] + NADP+ | cytosol | 1.1.1.100, 2.3.1.-, 2.3.1.85 | KPSK_02081 | -
3HAD60: 3-hydroxyacyl-[acyl-carrier-protein] dehydratase (n-C6:0) | (R)-3-Hydroxyhexanoyl-[acyl-carrier protein] → H2O + Trans-Hex-2-enoyl-[acyl-carrier protein] | cytosol | 2.3.1.-, 2.3.1.85, 2.3.1.86 | KPSK_02229 or KPSK_00656 | -
EAR60x: Enoyl-[acyl-carrier-protein] reductase (NADH) (n-C6:0) | H+ + NADH + Trans-Hex-2-enoyl-[acyl-carrier protein] → Hexanoyl-ACP (n-C6:0ACP) + NAD+ | cytosol | 2.3.1.- | KPSK_02760 | -
3OAS80: 3-oxoacyl-[acyl-carrier-protein] synthase (n-C8:0) | H+ + Hexanoyl-ACP (n-C6:0ACP) + Malonyl-[acyl-carrier protein] → 3-Oxooctanoyl-[acyl-carrier protein] + Acyl carrier protein + CO2 | cytosol | 2.3.1.86 | KPSK_00937 or KPSK_02079 | -
3OAR80: 3-oxoacyl-[acyl-carrier-protein] reductase (n-C8:0) | 3-Oxooctanoyl-[acyl-carrier protein] + H+ + NADPH ⇌ (R)-3-Hydroxyoctanoyl-[acyl-carrier protein] + NADP+ | cytosol | 1.1.1.100, 2.3.1.-, 2.3.1.85 | KPSK_02081 | -
3HAD80: 3-hydroxyacyl-[acyl-carrier-protein] dehydratase (n-C8:0) | (R)-3-Hydroxyoctanoyl-[acyl-carrier protein] → H2O + Trans-Oct-2-enoyl-[acyl-carrier protein] | cytosol | 2.3.1.-, 2.3.1.85, 2.3.1.86 | KPSK_00656 or KPSK_02229 | -
EAR80x: Enoyl-[acyl-carrier-protein] reductase (NADH) (n-C8:0) | H+ + NADH + Trans-Oct-2-enoyl-[acyl-carrier protein] → NAD+ + Octanoyl-ACP (n-C8:0ACP) | cytosol | 2.3.1.- | KPSK_02760 | -
3OAS100: 3-oxoacyl-[acyl-carrier-protein] synthase (n-C10:0) | H+ + Malonyl-[acyl-carrier protein] + Octanoyl-ACP (n-C8:0ACP) → 3-Oxodecanoyl-[acyl-carrier protein] + Acyl carrier protein + CO2 | cytosol | 2.3.1.86 | KPSK_02079 or KPSK_00937 | -
3OAR100: 3-oxoacyl-[acyl-carrier-protein] reductase (n-C10:0) | 3-Oxodecanoyl-[acyl-carrier protein] + H+ + NADPH ⇌ (R)-3-Hydroxydecanoyl-[acyl-carrier protein] + NADP+ | cytosol | 1.1.1.100, 2.3.1.-, 2.3.1.85 | KPSK_02081 | -
3HAD100: 3-hydroxyacyl-[acyl-carrier-protein] dehydratase (n-C10:0) | (R)-3-Hydroxydecanoyl-[acyl-carrier protein] → H2O + Trans-Dec-2-enoyl-[acyl-carrier protein] | cytosol | 2.3.1.-, 2.3.1.85, 2.3.1.86 | KPSK_00656 or KPSK_02229 | -
EAR100x: Enoyl-[acyl-carrier-protein] reductase (NADH) (n-C10:0) | H+ + NADH + Trans-Dec-2-enoyl-[acyl-carrier protein] → Decanoyl-ACP (n-C10:0ACP) + NAD+ | cytosol | 2.3.1.- | KPSK_02760 | -
3OAS120: 3-oxoacyl-[acyl-carrier-protein] synthase (n-C12:0) | Decanoyl-ACP (n-C10:0ACP) + H+ + Malonyl-[acyl-carrier protein] → 3-Oxododecanoyl-[acyl-carrier protein] + Acyl carrier protein + CO2 | cytosol | 2.3.1.86 | KPSK_00937 or KPSK_02079 | -
3OAR120: 3-oxoacyl-[acyl-carrier-protein] reductase (n-C12:0) | 3-Oxododecanoyl-[acyl-carrier protein] + H+ + NADPH ⇌ (R)-3-Hydroxydodecanoyl-[acyl-carrier protein] + NADP+ | cytosol | 1.1.1.100, 2.3.1.-, 2.3.1.85 | KPSK_02081 | -
3HAD120: 3-hydroxyacyl-[acyl-carrier-protein] dehydratase (n-C12:0) | (R)-3-Hydroxydodecanoyl-[acyl-carrier protein] → H2O + Trans-Dodec-2-enoyl-[acyl-carrier protein] | cytosol | 2.3.1.-, 2.3.1.85, 2.3.1.86 | KPSK_00656 or KPSK_02229 | -
EAR120x: Enoyl-[acyl-carrier-protein] reductase (NADH) (n-C12:0) | H+ + NADH + Trans-Dodec-2-enoyl-[acyl-carrier protein] → Dodecanoyl-ACP (n-C12:0ACP) + NAD+ | cytosol | 2.3.1.- | KPSK_02760 | -
3OAS140: 3-oxoacyl-[acyl-carrier-protein] synthase (n-C14:0) | Dodecanoyl-ACP (n-C12:0ACP) + H+ + Malonyl-[acyl-carrier protein] → 3-Oxotetradecanoyl-[acyl-carrier protein] + Acyl carrier protein + CO2 | cytosol | 2.3.1.86 | KPSK_02079 or KPSK_00937 | -
3OAR140: 3-oxoacyl-[acyl-carrier-protein] reductase (n-C14:0) | 3-Oxotetradecanoyl-[acyl-carrier protein] + H+ + NADPH ⇌ (R)-3-Hydroxytetradecanoyl-[acyl-carrier protein] + NADP+ | cytosol | 1.1.1.100, 2.3.1.-, 2.3.1.85 | KPSK_02081 | -
3HAD140: 3-hydroxyacyl-[acyl-carrier-protein] dehydratase (n-C14:0) | (R)-3-Hydroxytetradecanoyl-[acyl-carrier protein] → H2O + Trans-Tetradec-2-enoyl-[acyl-carrier protein] | cytosol | 2.3.1.-, 2.3.1.85, 2.3.1.86 | KPSK_00656 or KPSK_02229 | -
EAR140x: Enoyl-[acyl-carrier-protein] reductase (NADH) (n-C14:0) | H+ + NADH + Trans-Tetradec-2-enoyl-[acyl-carrier protein] → Myristoyl-ACP (n-C14:0ACP) + NAD+ | cytosol | 2.3.1.- | KPSK_02760 | -
3OAS160: 3-oxoacyl-[acyl-carrier-protein] synthase (n-C16:0) | H+ + Malonyl-[acyl-carrier protein] + Myristoyl-ACP (n-C14:0ACP) → 3-Oxohexadecanoyl-[acyl-carrier protein] + Acyl carrier protein + CO2 | cytosol | 2.3.1.86 | KPSK_00937 or KPSK_02079 | -
3OAR160: 3-oxoacyl-[acyl-carrier-protein] reductase (n-C16:0) | 3-Oxohexadecanoyl-[acyl-carrier protein] + H+ + NADPH ⇌ R-3-hydroxypalmitoyl-[acyl-carrier protein] + NADP+ | cytosol | 1.1.1.100, 2.3.1.-, 2.3.1.85 | KPSK_02081 | -
3HAD160: 3-hydroxyacyl-[acyl-carrier-protein] dehydratase (n-C16:0) | R-3-hydroxypalmitoyl-[acyl-carrier protein] → H2O + Trans-Hexadec-2-enoyl-[acyl-carrier protein] | cytosol | 2.3.1.-, 2.3.1.85, 2.3.1.86 | KPSK_02229 or KPSK_00656 | -
EAR160x: Enoyl-[acyl-carrier-protein] reductase (NADH) (n-C16:0) | H+ + NADH + Trans-Hexadec-2-enoyl-[acyl-carrier protein] → NAD+ + Palmitoyl-ACP (n-C16:0ACP) | cytosol | 1.3.1.9 | KPSK_02760 | -
3OAS180: 3-oxoacyl-[acyl-carrier-protein] synthase (n-C18:0) | H+ + Malonyl-[acyl-carrier protein] + Palmitoyl-ACP (n-C16:0ACP) → 3-Oxooctadecanoyl-[acyl-carrier protein] + Acyl carrier protein + CO2 | cytosol | 2.3.1.41 | KPSK_00937 or KPSK_02079 | -
3OAR180: 3-oxoacyl-[acyl-carrier-protein] reductase (n-C18:0) | 3-Oxooctadecanoyl-[acyl-carrier protein] + H+ + NADPH ⇌ (R)-3-Hydroxyoctadecanoyl-[acyl-carrier protein] + NADP+ | cytosol | 1.1.1.100 | KPSK_02081 | -
3HAD180: 3-hydroxyacyl-[acyl-carrier-protein] dehydratase (n-C18:0) | (R)-3-Hydroxyoctadecanoyl-[acyl-carrier protein] → H2O + Trans-octadec-2-enoyl-[acyl-carrier protein] | cytosol | 2.3.1.-, 4.2.1.-, 4.2.1.61 | KPSK_02229 or KPSK_00656 | -
EAR180x: Enoyl-[acyl-carrier-protein] reductase (NADH) (n-C18:0) | H+ + NADH + Trans-octadec-2-enoyl-[acyl-carrier protein] → NAD+ + Octadecanoyl-ACP (n-C18:0ACP) | cytosol | 1.3.1.9 | KPSK_02760 | -
EAR180y: Enoyl-[acyl-carrier-protein] reductase (NADPH) (n-C18:0) | H+ + NADPH + Trans-octadec-2-enoyl-[acyl-carrier protein] → NADP+ + Octadecanoyl-ACP (n-C18:0ACP) | cytosol | 1.3.1.10 | KPSK_02760 | -
AACPS1: Acyl-[acyl-carrier-protein] synthetase (n-C14:0) | Acyl carrier protein + ATP C10H12N5O13P3 + Tetradecanoate (n-C14:0) → AMP C10H12N5O7P + Myristoyl-ACP (n-C14:0ACP) + Diphosphate | cytosol | 6.2.1.20 | KPSK_02080 and KPSK_02990 | -
FA140ACPHi: Fatty-acyl-ACP hydrolase | H2O + Myristoyl-ACP (n-C14:0ACP) → Acyl carrier protein + H+ + Tetradecanoate (n-C14:0) | cytosol | 3.1.2.14 | KPSK_01683 | -
AACPS2: Acyl-[acyl-carrier-protein] synthetase  (n-C14:1) | Acyl carrier protein + ATP C10H12N5O13P3 + Tetradecenoate (n-C14:1) → AMP C10H12N5O7P + Diphosphate + Cis-tetradec-7-enoyl-[acyl-carrier protein] (n-C14:1) | cytosol | 6.2.1.20 | KPSK_02080 and KPSK_02990 | -
3OAS161: 3-oxoacyl-[acyl-carrier-protein] synthase (n-C16:1) | H+ + Malonyl-[acyl-carrier protein] + Cis-tetradec-7-enoyl-[acyl-carrier protein] (n-C14:1) → 3-oxo-cis-palm-9-eoyl-[acyl-carrier protein] + Acyl carrier protein + CO2 | cytosol | 2.3.1.41 | KPSK_00937 | -
3OAR161: 3-oxoacyl-[acyl-carrier-protein] reductase (n-C16:1) | 3-oxo-cis-palm-9-eoyl-[acyl-carrier protein] + H+ + NADPH → (R)-3-hydroxy-cis-palm-9-eoyl-[acyl-carrier protein] + NADP+ | cytosol | 1.1.1.100 | KPSK_02081 | -
3HAD161: 3-hydroxyacyl-[acyl-carrier-protein] dehydratase (n-C16:1) | (R)-3-hydroxy-cis-palm-9-eoyl-[acyl-carrier protein] → H2O + Trans-3-cis-9-palmitoleoyl-[acyl-carrier protein] | cytosol | 4.2.1.61 | KPSK_00656 or KPSK_02229 | -
EAR161x: Enoyl-[acyl-carrier-protein] reductase (NADH) (n-C16:1) | H+ + NADH + Trans-3-cis-9-palmitoleoyl-[acyl-carrier protein] → Cis-hexadec-9-enoyl-[acyl-carrier protein] (n-C16:1) + NAD+ | cytosol | 1.3.1.9 | KPSK_02760 | -
3OAS181: 3-oxoacyl-[acyl-carrier-protein] synthase (n-C18:1) | H+ + Cis-hexadec-9-enoyl-[acyl-carrier protein] (n-C16:1) + Malonyl-[acyl-carrier protein] → 3-oxo-cis-vacc-11-enoyl-[acyl-carrier protein] + Acyl carrier protein + CO2 | cytosol | 2.3.1.179 | KPSK_02079 | -
3OAR181: 3-oxoacyl-[acyl-carrier-protein] reductase (n-C18:1) | 3-oxo-cis-vacc-11-enoyl-[acyl-carrier protein] + H+ + NADPH → (R)-3-hydroxy-cis-vacc-11-enoyl-[acyl-carrier protein] + NADP+ | cytosol | 1.1.1.100 | KPSK_02081 | -
3HAD181: 3-hydroxyacyl-[acyl-carrier-protein] dehydratase (n-C18:1) | (R)-3-hydroxy-cis-vacc-11-enoyl-[acyl-carrier protein] → H2O + Trans-3-cis-11-vacceoyl-[acyl-carrier protein] | cytosol | 4.2.1.61 | KPSK_00656 or KPSK_02229 | -
EAR181x: Enoyl-[acyl-carrier-protein] reductase (NADH) (n-C18:1) | H+ + NADH + Trans-3-cis-11-vacceoyl-[acyl-carrier protein] → NAD+ + Cis-octadec-11-enoyl-[acyl-carrier protein] (n-C18:1) | cytosol | 1.3.1.9 | KPSK_02760 | -
EAR181y: Enoyl-[acyl-carrier-protein] reductase (NADPH) (n-C18:1) | H+ + NADPH + Trans-3-cis-11-vacceoyl-[acyl-carrier protein] → NADP+ + Cis-octadec-11-enoyl-[acyl-carrier protein] (n-C18:1) | cytosol | 1.3.1.10 | KPSK_02760 | -
AACPS3: Acyl-[acyl-carrier-protein] synthetase  (n-C16:0) | Acyl carrier protein + ATP C10H12N5O13P3 + Hexadecanoate (n-C16:0) → AMP C10H12N5O7P + Palmitoyl-ACP (n-C16:0ACP) + Diphosphate | cytosol | 6.2.1.20 | KPSK_02080 and KPSK_02990 | -
FA160ACPHi: Fatty-acyl-ACP hydrolase | H2O + Palmitoyl-ACP (n-C16:0ACP) → Acyl carrier protein + H+ + Hexadecanoate (n-C16:0) | cytosol | 3.1.2.14 | KPSK_01683 | -
AACPS4: Acyl-[acyl-carrier-protein] synthetase  (n-C16:1) | Acyl carrier protein + ATP C10H12N5O13P3 + Hexadecenoate (n-C16:1) → AMP C10H12N5O7P + Cis-hexadec-9-enoyl-[acyl-carrier protein] (n-C16:1) + Diphosphate | cytosol | - | KPSK_02080 and KPSK_02990 | -
FA161ACPHi: Fatty-acyl-ACP hydrolase | H2O + Cis-hexadec-9-enoyl-[acyl-carrier protein] (n-C16:1) → Acyl carrier protein + H+ + Hexadecenoate (n-C16:1) | cytosol | 3.1.2.14 | KPSK_01683 | -
AACPS5: Acyl-[acyl-carrier-protein] synthetase  (n-C18:1) | Acyl carrier protein + ATP C10H12N5O13P3 + Octadecenoate (n-C18:1) → AMP C10H12N5O7P + Cis-octadec-11-enoyl-[acyl-carrier protein] (n-C18:1) + Diphosphate | cytosol | - | KPSK_02080 and KPSK_02990 | -
AACPS6: Acyl-[acyl-carrier-protein] synthetase  (n-C18:0) | Acyl carrier protein + ATP C10H12N5O13P3 + Octadecanoate (n-C18:0) → AMP C10H12N5O7P + Octadecanoyl-ACP (n-C18:0ACP) + Diphosphate | cytosol | 6.2.1.20 | KPSK_02080 and KPSK_02990 | -
AACPS7: Acyl-[acyl-carrier-protein] synthetase  (n-C12:0) | Acyl carrier protein + ATP C10H12N5O13P3 + Dodecanoate (n-C12:0) → AMP C10H12N5O7P + Dodecanoyl-ACP (n-C12:0ACP) + Diphosphate | cytosol | 6.2.1. | KPSK_02080 and KPSK_02990 | -
FA120ACPHi: Fatty-acyl-ACP hydrolase | Dodecanoyl-ACP (n-C12:0ACP) + H2O → Acyl carrier protein + Dodecanoate (n-C12:0) + H+ | cytosol | 3.1.2.21 | KPSK_01683 | -
AACPS8: Acyl-[acyl-carrier-protein] synthetase  (n-C10:0) | Acyl carrier protein + ATP C10H12N5O13P3 + Decanoate (n-C10:0) → AMP C10H12N5O7P + Decanoyl-ACP (n-C10:0ACP) + Diphosphate | cytosol | 6.2.1.20 | KPSK_02080 and KPSK_02990 | -
FA100ACPHi: Fatty-acyl-ACP hydrolase | Decanoyl-ACP (n-C10:0ACP) + H2O → Acyl carrier protein + Decanoate (n-C10:0) + H+ | cytosol | 3.1.2.21 | KPSK_01683 | -
AACPS9: Acyl-[acyl-carrier-protein] synthetase  (n-C8:0) | Acyl carrier protein + ATP C10H12N5O13P3 + Octanoate (n-C8:0) → AMP C10H12N5O7P + Octanoyl-ACP (n-C8:0ACP) + Diphosphate | cytosol | 6.2.1. | KPSK_02080 and KPSK_02990 | -
FA80ACPHi: Fatty-acyl-ACP hydrolase | H2O + Octanoyl-ACP (n-C8:0ACP) → Acyl carrier protein + H+ + Octanoate (n-C8:0) | cytosol | 3.1.2.21 | KPSK_01683 | -
EAR161y: Enoyl-[acyl-carrier-protein] reductase (NADPH) (n-C16:1) | H+ + NADPH + Trans-3-cis-9-palmitoleoyl-[acyl-carrier protein] → Cis-hexadec-9-enoyl-[acyl-carrier protein] (n-C16:1) + NADP+ | cytosol | 1.3.1.10 | KPSK_02760 | -
FA141ACPHi: Fatty-acyl-ACP hydrolase | H2O + Cis-tetradec-7-enoyl-[acyl-carrier protein] (n-C14:1) → Acyl carrier protein + H+ + Tetradecenoate (n-C14:1) | cytosol | 3.1.2.14 | KPSK_01683 | -
EAR160y: Enoyl-[acyl-carrier-protein] reductase (NADPH) (n-C16:0) | H+ + NADPH + Trans-Hexadec-2-enoyl-[acyl-carrier protein] → NADP+ + Palmitoyl-ACP (n-C16:0ACP) | cytosol | 1.3.1.10 | KPSK_02760 | -
EAR140y: Enoyl-[acyl-carrier-protein] reductase (NADPH) (n-C14:0) | H+ + NADPH + Trans-Tetradec-2-enoyl-[acyl-carrier protein] → Myristoyl-ACP (n-C14:0ACP) + NADP+ | cytosol | 2.3.1.86 | KPSK_02760 | -
EAR120y: Enoyl-[acyl-carrier-protein] reductase (NADPH) (n-C12:0) | H+ + NADPH + Trans-Dodec-2-enoyl-[acyl-carrier protein] → Dodecanoyl-ACP (n-C12:0ACP) + NADP+ | cytosol | 2.3.1.86 | KPSK_02760 | -
EAR100y: Enoyl-[acyl-carrier-protein] reductase (NADPH) (n-C10:0) | H+ + NADPH + Trans-Dec-2-enoyl-[acyl-carrier protein] → Decanoyl-ACP (n-C10:0ACP) + NADP+ | cytosol | 2.3.1.86 | KPSK_02760 | -
T2DECAI: Trans-2-decenoyl-ACP isomerase | Trans-Dec-2-enoyl-[acyl-carrier protein] ⇌ Cis-dec-3-enoyl-[acyl-carrier protein] (n-C10:1) | cytosol | - | KPSK_02229 | -
3OAS121: 3-oxoacyl-[acyl-carrier-protein] synthase (n-C12:1) | Cis-dec-3-enoyl-[acyl-carrier protein] (n-C10:1) + H+ + Malonyl-[acyl-carrier protein] → 3-oxo-cis-dodec-5-enoyl-[acyl-carrier protein] + Acyl carrier protein + CO2 | cytosol | 2.3.1.41 | KPSK_00937 | -
3OAR121: 3-oxoacyl-[acyl-carrier-protein] reductase (n-C12:1) | 3-oxo-cis-dodec-5-enoyl-[acyl-carrier protein] + H+ + NADPH → (R)-3-hydroxy-cis-dodec-5-enoyl-[acyl-carrier protein] + NADP+ | cytosol | 1.1.1.100 | KPSK_02081 | -
3HAD121: 3-hydroxyacyl-[acyl-carrier-protein] dehydratase (n-C12:1) | (R)-3-hydroxy-cis-dodec-5-enoyl-[acyl-carrier protein] → H2O + Trans-3-cis-5-dodecenoyl-[acyl-carrier protein] | cytosol | 4.2.1.61 | KPSK_00656 or KPSK_02229 | -
EAR121x: Enoyl-[acyl-carrier-protein] reductase (NADH) (n-C12:1) | H+ + NADH + Trans-3-cis-5-dodecenoyl-[acyl-carrier protein] → Cis-dodec-5-enoyl-[acyl-carrier protein] (n-C12:1) + NAD+ | cytosol | 1.3.1.9 | KPSK_02760 | -
3OAS141: 3-oxoacyl-[acyl-carrier-protein] synthase (n-C14:1) | Cis-dodec-5-enoyl-[acyl-carrier protein] (n-C12:1) + H+ + Malonyl-[acyl-carrier protein] → 3-oxo-cis-myristol-7-eoyl-[acyl-carrier protein] + Acyl carrier protein + CO2 | cytosol | 2.3.1.41 | KPSK_00937 | -
3OAR141: 3-oxoacyl-[acyl-carrier-protein] reductase (n-C14:1) | 3-oxo-cis-myristol-7-eoyl-[acyl-carrier protein] + H+ + NADPH → (R)-3-hydroxy-cis-myristol-7-eoyl-[acyl-carrier protein] + NADP+ | cytosol | 1.1.1.100 | KPSK_02081 | -
3HAD141: 3-hydroxyacyl-[acyl-carrier-protein] dehydratase (n-C14:1) | (R)-3-hydroxy-cis-myristol-7-eoyl-[acyl-carrier protein] → H2O + Trans-3-cis-7-myristoleoyl-[acyl-carrier protein] | cytosol | 4.2.1.61 | KPSK_02229 or KPSK_00656 | -
EAR141x: Enoyl-[acyl-carrier-protein] reductase (NADH) (n-C14:1) | H+ + NADH + Trans-3-cis-7-myristoleoyl-[acyl-carrier protein] → NAD+ + Cis-tetradec-7-enoyl-[acyl-carrier protein] (n-C14:1) | cytosol | 1.3.1.9 | KPSK_02760 | -
EAR141y: Enoyl-[acyl-carrier-protein] reductase (NADPH) (n-C14:1) | H+ + NADPH + Trans-3-cis-7-myristoleoyl-[acyl-carrier protein] → NADP+ + Cis-tetradec-7-enoyl-[acyl-carrier protein] (n-C14:1) | cytosol | 1.3.1.10 | KPSK_02760 | -
EAR121y: Enoyl-[acyl-carrier-protein] reductase (NADPH) (n-C12:1) | H+ + NADPH + Trans-3-cis-5-dodecenoyl-[acyl-carrier protein] → Cis-dodec-5-enoyl-[acyl-carrier protein] (n-C12:1) + NADP+ | cytosol | 1.3.1.10 | KPSK_02760 | -
EAR80y: Enoyl-[acyl-carrier-protein] reductase (NADPH) (n-C8:0) | H+ + NADPH + Trans-Oct-2-enoyl-[acyl-carrier protein] → NADP+ + Octanoyl-ACP (n-C8:0ACP) | cytosol | 2.3.1.86 | KPSK_02760 | -
EAR60y: Enoyl-[acyl-carrier-protein] reductase (NADPH) (n-C6:0) | H+ + NADPH + Trans-Hex-2-enoyl-[acyl-carrier protein] → Hexanoyl-ACP (n-C6:0ACP) + NADP+ | cytosol | 2.3.1.86 | KPSK_02760 | -
EAR40y: Enoyl-[acyl-carrier-protein] reductase (NADPH) (n-C4:0) | But-2-enoyl-[acyl-carrier protein] + H+ + NADPH → Butyryl-ACP (n-C4:0ACP) + NADP+ | cytosol | 2.3.1.86 | KPSK_02760 | -
ALAALAr: D-alanine-D-alanine ligase (reversible) | 2 D-Alanine + ATP C10H12N5O13P3 ⇌ ADP C10H12N5O10P2 + D-Alanyl-D-alanine + H+ + Phosphate | cytosol | 6.3.2.4 | KPSK_00558 or KPSK_01650 | -
UGMDDS: UDP-N-acetylmuramoyl-L-alanyl-D-glutamyl-meso-2,6-diaminopimeloyl-D-alanyl-D-alanine synthetase | D-Alanyl-D-alanine + ATP C10H12N5O13P3 + UDP-N-acetylmuramoyl-L-alanyl-D-gamma-glutamyl-meso-2,6-diaminopimelate → ADP C10H12N5O10P2 + H+ + Phosphate + UDP-N-acetylmuramoyl-L-alanyl-D-glutamyl-meso-2,6-diaminopimeloyl-D-alanyl-D-alanine | cytosol | 6.3.2.10 | KPSK_00552 | -
PAPPT3: Phospho-N-acetylmuramoyl-pentapeptide-transferase (meso-2,6-diaminopimelate) | Undecaprenyl phosphate + UDP-N-acetylmuramoyl-L-alanyl-D-glutamyl-meso-2,6-diaminopimeloyl-D-alanyl-D-alanine → Undecaprenyl-diphospho-N-acetylmuramoyl-L-alanyl-D-glutamyl-meso-2,6-diaminopimeloyl-D-alanyl-D-alanine + UMP C9H11N2O9P | cytosol | 2.7.8.13 | KPSK_00553 | -
UAGPT3: UDP-N-acetylglucosamine-N-acetylmuramyl-(pentapeptide)pyrophosphoryl-undecaprenol N-acetylglucosamine transferase | UDP-N-acetyl-D-glucosamine + Undecaprenyl-diphospho-N-acetylmuramoyl-L-alanyl-D-glutamyl-meso-2,6-diaminopimeloyl-D-alanyl-D-alanine → H+ + Undecaprenyl-diphospho-N-acetylmuramoyl-(N-acetylglucosamine)-L-ala-D-glu-meso-2,6-diaminopimeloyl-D-ala-D-ala + UDP C9H11N2O12P2 | cytosol | 2.4.1.227 | KPSK_00556 | -
ETHAAL: Ethanolamine ammonia-lyase | Ethanolamine → Acetaldehyde + Ammonium | cytosol | 4.3.1.7 | KPSK_02311 and KPSK_02312 | -
FACOAL100t2pp: Fatty-acid-CoA ligase (decanoate transport via vectoral Co-A coupling) | ATP C10H12N5O13P3 [cytosol] + CoA [cytosol] + Decanoate (n-C10:0) [periplasm] + H+ [periplasm] → AMP C10H12N5O7P [cytosol] + Decanoyl-CoA (n-C10:0CoA) [cytosol] + H+ [cytosol] + Diphosphate [cytosol] | several | - | KPSK_00979 | -
FACOAE100: Fatty-acid-CoA thioesterase (decanoate) | Decanoyl-CoA (n-C10:0CoA) + H2O → CoA + Decanoate (n-C10:0) + H+ | cytosol | 3.1.2.2 | KPSK_01743 | -
FACOAL120t2pp: Fatty-acid-CoA ligase (dodecanoate transport via vectoral Co-A coupling) | ATP C10H12N5O13P3 [cytosol] + CoA [cytosol] + Dodecanoate (n-C12:0) [periplasm] + H+ [periplasm] → AMP C10H12N5O7P [cytosol] + Dodecanoyl-CoA (n-C12:0CoA) [cytosol] + H+ [cytosol] + Diphosphate [cytosol] | several | - | KPSK_00979 | -
FACOAE120: Fatty-acid-CoA thioesterase (dodecanoate) | Dodecanoyl-CoA (n-C12:0CoA) + H2O → CoA + Dodecanoate (n-C12:0) + H+ | cytosol | 3.1.2.2 | KPSK_01743 | -
FACOAL140t2pp: Fatty-acid-CoA ligase (tetradecanoate transport via vectoral Co-A coupling) | ATP C10H12N5O13P3 [cytosol] + CoA [cytosol] + H+ [periplasm] + Tetradecanoate (n-C14:0) [periplasm] → AMP C10H12N5O7P [cytosol] + H+ [cytosol] + Diphosphate [cytosol] + Tetradecanoyl-CoA (n-C14:0CoA) [cytosol] | several | - | KPSK_00979 | -
FACOAE140: Fatty-acid-CoA thioesterase (tetradecanoate) | H2O + Tetradecanoyl-CoA (n-C14:0CoA) → CoA + H+ + Tetradecanoate (n-C14:0) | cytosol | 3.1.2.2 | KPSK_01743 | -
FACOAL141t2pp: Fatty-acid-CoA ligase (tetradecenoate transport via vectoral Co-A coupling) | ATP C10H12N5O13P3 [cytosol] + CoA [cytosol] + H+ [periplasm] + Tetradecenoate (n-C14:1) [periplasm] → AMP C10H12N5O7P [cytosol] + H+ [cytosol] + Diphosphate [cytosol] + Tetradecenoyl-CoA (n-C14:1CoA) [cytosol] | several | - | KPSK_00979 | -
FACOAE141: Fatty-acid-CoA thioesterase (tetradecenoate) | H2O + Tetradecenoyl-CoA (n-C14:1CoA) → CoA + H+ + Tetradecenoate (n-C14:1) | cytosol | - | KPSK_01743 | -
FACOAL160t2pp: Fatty-acid-CoA ligase (hexadecanoate transport via vectoral Co-A coupling) | ATP C10H12N5O13P3 [cytosol] + CoA [cytosol] + H+ [periplasm] + Hexadecanoate (n-C16:0) [periplasm] → AMP C10H12N5O7P [cytosol] + H+ [cytosol] + Palmitoyl-CoA (n-C16:0CoA) [cytosol] + Diphosphate [cytosol] | several | - | KPSK_00979 | -
FACOAE160: Fatty-acid-CoA thioesterase (hexadecanoate) | H2O + Palmitoyl-CoA (n-C16:0CoA) → CoA + H+ + Hexadecanoate (n-C16:0) | cytosol | 3.1.2.2, 3.1.2.22 | KPSK_01743 | -
FACOAL161t2pp: Fatty-acid-CoA ligase (hexadecenoate transport via vectoral Co-A coupling) | ATP C10H12N5O13P3 [cytosol] + CoA [cytosol] + H+ [periplasm] + Hexadecenoate (n-C16:1) [periplasm] → AMP C10H12N5O7P [cytosol] + H+ [cytosol] + Hexadecenoyl-CoA (n-C16:1CoA) [cytosol] + Diphosphate [cytosol] | several | - | KPSK_00979 | -
FACOAE161: Fatty-acid-CoA thioesterase (hexadecenoate) | H2O + Hexadecenoyl-CoA (n-C16:1CoA) → CoA + H+ + Hexadecenoate (n-C16:1) | cytosol | - | KPSK_01743 | -
FACOAL180t2pp: Fatty-acid-CoA ligase (octadecanoate transport via vectoral Co-A coupling) | ATP C10H12N5O13P3 [cytosol] + CoA [cytosol] + H+ [periplasm] + Octadecanoate (n-C18:0) [periplasm] → AMP C10H12N5O7P [cytosol] + H+ [cytosol] + Diphosphate [cytosol] + Stearoyl-CoA (n-C18:0CoA) [cytosol] | several | - | KPSK_00979 | -
FACOAE180: Fatty-acid-CoA thioesterase (octadecanoate) | H2O + Stearoyl-CoA (n-C18:0CoA) → CoA + H+ + Octadecanoate (n-C18:0) | cytosol | 3.1.2.2 | KPSK_01743 | -
FACOAL181t2pp: Fatty-acid-CoA ligase (octadecenoate transport via vectoral Co-A coupling) | ATP C10H12N5O13P3 [cytosol] + CoA [cytosol] + H+ [periplasm] + Octadecenoate (n-C18:1) [periplasm] → AMP C10H12N5O7P [cytosol] + H+ [cytosol] + Octadecenoyl-CoA (n-C18:1CoA) [cytosol] + Diphosphate [cytosol] | several | - | KPSK_00979 | -
FACOAE181: Fatty-acid-CoA thioesterase (octadecenoate) | H2O + Octadecenoyl-CoA (n-C18:1CoA) → CoA + H+ + Octadecenoate (n-C18:1) | cytosol | - | KPSK_01743 | -
FACOAL60t2pp: Fatty-acid-CoA ligase (hexanoate transport via vectoral Co-A coupling) | ATP C10H12N5O13P3 [cytosol] + CoA [cytosol] + H+ [periplasm] + Hexanoate (n-C6:0) [periplasm] → AMP C10H12N5O7P [cytosol] + H+ [cytosol] + Hexanoyl-CoA (n-C6:0CoA) [cytosol] + Diphosphate [cytosol] | several | - | KPSK_00979 | -
FACOAE60: Fatty-acid-CoA thioesterase (hexanoate) | H2O + Hexanoyl-CoA (n-C6:0CoA) → CoA + H+ + Hexanoate (n-C6:0) | cytosol | - | KPSK_01743 | -
FACOAL80t2pp: Fatty-acid-CoA ligase (octanoate transport via vectoral Co-A coupling) | ATP C10H12N5O13P3 [cytosol] + CoA [cytosol] + H+ [periplasm] + Octanoate (n-C8:0) [periplasm] → AMP C10H12N5O7P [cytosol] + H+ [cytosol] + Octanoyl-CoA (n-C8:0CoA) [cytosol] + Diphosphate [cytosol] | several | - | KPSK_00979 | -
FACOAE80: Fatty-acid-CoA thioesterase (octanoate) | H2O + Octanoyl-CoA (n-C8:0CoA) → CoA + H+ + Octanoate (n-C8:0) | cytosol | - | KPSK_01743 | -
G1PACT: Glucosamine-1-phosphate N-acetyltransferase | Acetyl-CoA + D-Glucosamine 1-phosphate → N-Acetyl-D-glucosamine 1-phosphate + CoA + H+ | cytosol | 2.3.1.157, 2.3.1.4 | KPSK_03944 | -
UAGDP: UDP-N-acetylglucosamine diphosphorylase | N-Acetyl-D-glucosamine 1-phosphate + H+ + UTP C9H11N2O15P3 → Diphosphate + UDP-N-acetyl-D-glucosamine | cytosol | 2.7.7.23 | KPSK_03944 | -
ACGAMT: UDP-N-acetylglucosamine:undecaprenylphosphate N-acetylglucosamine -1-phosphate transferase | UDP-N-acetyl-D-glucosamine + Undecaprenyl phosphate → UMP C9H11N2O9P + Undecaprenyl diphospho N-acetyl-glucosamine | cytosol | - | KPSK_04278 | -
ACMAMUT: UDP-N-acetyl-D-mannosaminuronic acid transferase | UDP-N-acetyl-D-mannosaminouronate + Undecaprenyl diphospho N-acetyl-glucosamine → H+ + UDP C9H11N2O12P2 + Undecaprenyl-diphospho-N-acetylglucosamine-N-acetylmannosaminuronate | cytosol | 2.4.1.180 | KPSK_04289 | -
AADDGT: DTDP-N-4-acetamido-4,6-dideoxy-D-galactose transferase | DTDP-4-acetamido-4,6-dideoxy-D-galactose + Undecaprenyl-diphospho-N-acetylglucosamine-N-acetylmannosaminuronate → DTDP C10H13N2O11P2 + H+ + Undecaprenyl-diphospho N-acetylglucosamine-N-acetylmannosaminuronate-N-acetamido-4,6-dideoxy-D-galactose | cytosol | 2.4.1.325 | KPSK_04288 | -
UAG2E: UDP-N-acetylglucosamine 2-epimerase | UDP-N-acetyl-D-glucosamine ⇌ UDP-N-acetyl-D-mannosamine | cytosol | 5.1.3.14 | KPSK_04280 | -
UACMAMO: UDP-N-acetyl-D-mannosamine oxidoreductase | H2O + 2 NAD+ + UDP-N-acetyl-D-mannosamine → 3 H+ + 2 NADH + UDP-N-acetyl-D-mannosaminouronate | cytosol | 1.1.1.336 | KPSK_04281 | -
UAGCVT: UDP-N-acetylglucosamine 1-carboxyvinyltransferase | Phosphoenolpyruvate + UDP-N-acetyl-D-glucosamine → Phosphate + UDP-N-acetyl-3-O-(1-carboxyvinyl)-D-glucosamine | cytosol | 2.5.1.7 | KPSK_03661 | -
UAPGR: UDP-N-acetylenolpyruvoylglucosamine reductase | H+ + NADPH + UDP-N-acetyl-3-O-(1-carboxyvinyl)-D-glucosamine → NADP+ + UDP-N-acetylmuramate | cytosol | 1.3.1.98 | KPSK_05496 | -
UAMAS: UDP-N-acetylmuramoyl-L-alanine synthetase | L-Alanine + ATP C10H12N5O13P3 + UDP-N-acetylmuramate → ADP C10H12N5O10P2 + H+ + Phosphate + UDP-N-acetylmuramoyl-L-alanine | cytosol | 6.3.2.8 | KPSK_00557 | -
UAMAGS: UDP-N-acetylmuramoyl-L-alanyl-D-glutamate synthetase | ATP C10H12N5O13P3 + D-Glutamate + UDP-N-acetylmuramoyl-L-alanine → ADP C10H12N5O10P2 + H+ + Phosphate + UDP-N-acetylmuramoyl-L-alanyl-D-glutamate | cytosol | 6.3.2.9 | KPSK_00554 | -
UAAGDS: UDP-N-acetylmuramoyl-L-alanyl-D-glutamyl-meso-2,6-diaminopimelate synthetase | Meso-2,6-Diaminoheptanedioate + ATP C10H12N5O13P3 + UDP-N-acetylmuramoyl-L-alanyl-D-glutamate → ADP C10H12N5O10P2 + H+ + Phosphate + UDP-N-acetylmuramoyl-L-alanyl-D-gamma-glutamyl-meso-2,6-diaminopimelate | cytosol | 6.3.2.13 | KPSK_00551 | -
G1PTT: Glucose-1-phosphate thymidylyltransferase | DTTP C10H13N2O14P3 + D-Glucose 1-phosphate + H+ → DTDPglucose + Diphosphate | cytosol | 2.7.7.24 | KPSK_04283 or KPSK_00725 | -
TDPGDH: DTDPglucose 4,6-dehydratase | DTDPglucose → DTDP-4-dehydro-6-deoxy-D-glucose + H2O | cytosol | 4.2.1.46 | KPSK_00726 or KPSK_04282 | -
TDPAGTA: DTDP-4-amino-4,6-dideoxy-D-glucose transaminase | DTDP-4-dehydro-6-deoxy-D-glucose + L-Glutamate → 2-Oxoglutarate + DTDP-4-amino-4,6-dideoxy-D-galactose | cytosol | 2.6.1.59 | KPSK_04285 | -
TDPADGAT: DTDP-4-amino-4,6-dideoxy-D-glucose acetyltransferase | Acetyl-CoA + DTDP-4-amino-4,6-dideoxy-D-galactose → CoA + DTDP-4-acetamido-4,6-dideoxy-D-galactose + H+ | cytosol | 2.3.1.210 | KPSK_04284 | -
TDPDRE: DTDP-4-dehydrorhamnose 3,5-epimerase | DTDP-4-dehydro-6-deoxy-D-glucose → DTDP-4-dehydro-6-deoxy-L-mannose | cytosol | 5.1.3.13 | KPSK_00723 | -
TDPDRR: DTDP-4-dehydrorhamnose reductase | DTDP-4-dehydro-6-deoxy-L-mannose + H+ + NADPH → DTDP-L-rhamnose + NADP+ | cytosol | 1.1.1.133 | KPSK_00724 | -
GALUi: UTP-glucose-1-phosphate uridylyltransferase (irreversible) | D-Glucose 1-phosphate + H+ + UTP C9H11N2O15P3 → Diphosphate + UDPglucose | cytosol | 2.7.7.64, 2.7.7.9 | KPSK_01086 | -
UDPGD: UDPglucose 6-dehydrogenase | H2O + 2 NAD+ + UDPglucose → 3 H+ + 2 NADH + UDP-D-glucuronate | cytosol | 1.1.1.22 | KPSK_00722 | -
GDPMNP: GDP-mannose phyrophosphatase | GDP-D-mannose + H2O → GMP C10H12N5O8P + 2 H+ + D-Mannose 1-phosphate | cytosol | 3.6.1.-, 3.6.1.21 | KPSK_02329 | -
GF6PTA: Glutamine-fructose-6-phosphate transaminase | D-Fructose 6-phosphate + L-Glutamine → D-Glucosamine 6-phosphate + L-Glutamate | cytosol | 2.6.1.16 | KPSK_03945 | -
PGAMT: Phosphoglucosamine mutase | D-Glucosamine 1-phosphate ⇌ D-Glucosamine 6-phosphate | cytosol | 5.4.2.10 | KPSK_03674 | -
GLUR: Glutamate racemase | D-Glutamate ⇌ L-Glutamate | cytosol | 5.1.1.3 | KPSK_04014 | -
MI1PP: Myo-inositol 1-phosphatase | H2O + 1D-myo-Inositol 1-phosphate → Myo-Inositol + Phosphate | cytosol | 3.1.3.25 | KPSK_02471 | -
UDCPDP: Undecaprenyl-diphosphatase | H2O + Undecaprenyl diphosphate → H+ + Phosphate + Undecaprenyl phosphate | cytosol | - | KPSK_02609 or KPSK_02770 or KPSK_03534 | -
UDCPDPpp: Undecaprenyl-diphosphatase (periplasm) | H2O + Undecaprenyl diphosphate → H+ + Phosphate + Undecaprenyl phosphate | periplasm | - | KPSK_02770 or KPSK_02609 or KPSK_03534 | -